Enterobacter-Hormaechei (paromita98/RECONSTRUCTION-OF-GENOME-SCALE-METABOLIC-MODEL): choline degradation II
Organism: Enterobacter hormaechei
4 reactions and 1 gene.

reaction | equation | compartment | EC | gene rule | PMID
Choline:oxygen 1-oxidoreductase | O2 + 2 Choline => 2 H2O + 2 Betaine aldehyde | cytosol | 1.1.3.17 | NZ_CP035385_1_1185542_1183881 | -
betaine aldehyde:oxygen oxidoreductase | H2O + O2 + Betaine aldehyde => H+ + H2O2 + BET | cytosol | 1.1.3.17 | NZ_CP035385_1_1185542_1183881 | -
Choline:oxygen 1-oxidoreductase | O2 + Choline => H2O2 + Betaine aldehyde | cytosol | 1.1.3.17 | NZ_CP035385_1_1185542_1183881 | -
choline oxidase | H2O + 2 O2 + Choline => H+ + 2 H2O2 + BET | cytosol | 1.1.3.17 | NZ_CP035385_1_1185542_1183881 | -